methanofuran biosynthesis in an organism or community that the file does not name
Subsystem of bin3_SPAdes_re-assembly_contigs.fa_assembly.RAST.mdl (vicru93/Community-scale-metabolic-modelling-in-AD), a genome-scale metabolic model of an organism or community that the file does not name. It holds 6 reactions and 10 genes.
The model file names no subsystems; reactions are grouped by the subsystem or pathway that their identifiers have in BiGG, VMH, KEGG or MetaCyc, so a group may be only a fragment of its pathway.

1. [c0] (rxn43971_c0), EC 4.2.3.153
   2 Glyceraldehyde3-phosphate → 2 H2O + Phosphate + (4-formyl-2-furyl)methyl phosphate  (cytosol)
   Genes: bin3_SPAdes_re-assembly_contigs.fa_assembly.RAST.CDS.1937 and bin3_SPAdes_re-assembly_contigs.fa_assembly.RAST.CDS.1938
   Rhea 43537; MetaNetX MNXR114244

2. rxn47122_c0, EC 2.6.1.108
   L-Alanine + (4-formyl-2-furyl)methyl phosphate → Pyruvate + 2-methylamine-furan phosphate  (cytosol)
   Rhea 43565; MetaNetX MNXR114341

3. [c0] (rxn48557_c0), EC 2.7.4.31
   ATP + H+ + 2-methylamine-furan phosphate ⇌ ADP + 5-(aminomethyl)-3-furanmethanol diphosphate  (cytosol)
   Genes: bin3_SPAdes_re-assembly_contigs.fa_assembly.RAST.CDS.538 and bin3_SPAdes_re-assembly_contigs.fa_assembly.RAST.CDS.538_mRNA
   Rhea 47837; MetaNetX MNXR114342

4. [c0] (rxn41725_c0), EC 2.5.1.131
   (2S)-2-azaniumyl-5-{[2-(4-hydroxyphenyl)ethyl]amino}-5-oxopentanoate + 5-(aminomethyl)-3-furanmethanol diphosphate → PPi + H+ + (2S)-2-azaniumyl-5-{[2-(4-{[5-(azaniumylmethyl)furan-3-yl]methoxy}phenyl)ethyl]amino}-5-oxopentanoate  (cytosol)
   Genes: bin3_SPAdes_re-assembly_contigs.fa_assembly.RAST.CDS.1672_mRNA and bin3_SPAdes_re-assembly_contigs.fa_assembly.RAST.CDS.539 and bin3_SPAdes_re-assembly_contigs.fa_assembly.RAST.CDS.539_mRNA and bin3_SPAdes_re-assembly_contigs.fa_assembly.RAST.CDS.1672
   Rhea 47841; MetaNetX MNXR114343

5. rxn42902_c0
   2 L-Glutamate + (2S)-2-azaniumyl-5-{[2-(4-{[5-(azaniumylmethyl)furan-3-yl]methoxy}phenyl)ethyl]amino}-5-oxopentanoate → 2 H2O + methanofuran b  (cytosol)
   MetaNetX MNXR119732

6. [c0] (rxn47516_c0), EC 6.3.4.24
   ATP + L-Glutamate + Tyramine → ADP + Phosphate + H+ + (2S)-2-azaniumyl-5-{[2-(4-hydroxyphenyl)ethyl]amino}-5-oxopentanoate  (cytosol)
   Genes: bin3_SPAdes_re-assembly_contigs.fa_assembly.RAST.CDS.1673 and bin3_SPAdes_re-assembly_contigs.fa_assembly.RAST.CDS.1673_mRNA
   Rhea 43545; MetaNetX MNXR114214

Genes: bin3_SPAdes_re-assembly_contigs.fa_assembly.RAST.CDS.1937, bin3_SPAdes_re-assembly_contigs.fa_assembly.RAST.CDS.1938, bin3_SPAdes_re-assembly_contigs.fa_assembly.RAST.CDS.1673, bin3_SPAdes_re-assembly_contigs.fa_assembly.RAST.CDS.1673_mRNA, bin3_SPAdes_re-assembly_contigs.fa_assembly.RAST.CDS.538, bin3_SPAdes_re-assembly_contigs.fa_assembly.RAST.CDS.538_mRNA, bin3_SPAdes_re-assembly_contigs.fa_assembly.RAST.CDS.1672_mRNA, bin3_SPAdes_re-assembly_contigs.fa_assembly.RAST.CDS.539, bin3_SPAdes_re-assembly_contigs.fa_assembly.RAST.CDS.539_mRNA, bin3_SPAdes_re-assembly_contigs.fa_assembly.RAST.CDS.1672